Vitamin A metabolism in Streptococcus parasanguinis SK236
Subsystem of AGORA2 Streptococcus parasanguinis SK236, a genome-scale metabolic model of Streptococcus parasanguinis SK236, version 2.01. It holds 4 reactions and 6 genes.

- NAD+ + All-trans-Retinol <-> H+ + NADH + All-trans-Retinal in the cytosol. Retinol Dehydrogenase (All-Trans) (EC 1.1.1.1, 1.1.1.105), encoded by HMPREF9962_RS04920 or HMPREF9962_RS06345 or HMPREF9962_RS09385. Rhea 21287; KEGG R02124; MetaNetX MNXR103439.
- All-trans-Retinol <-> 11-cis-retinol in the cytosol. Retinol Isomerase (11-Cis) (EC 5.2.1.7), encoded by WP_003002560.1. MetaNetX MNXR104002.
- Palmitoyl-CoA (n-C16:0CoA) + 11-cis-retinol <-> 11-Cis-Retinyl-Palmitate + CoA in the cytosol. Long-Chain-Alcohol O-Fatty-Acyltransferase (EC 2.3.1.75, 2.3.1.76, 2.3.1.135), encoded by HMPREF9962_RS02315 or WP_003011772.1. KEGG R08381.
- Acyl coenzyme A + All-trans-Retinol <-> Retinyl Ester + CoA + H+ in the cytosol. Acyl-CoA:retinol O-acyltransferase, encoded by HMPREF9962_RS02315 or WP_003011772.1.

Genes: HMPREF9962_RS02315, WP_003011772.1, HMPREF9962_RS04920, HMPREF9962_RS06345, HMPREF9962_RS09385, WP_003002560.1